Cardiolipin Biosynthesis CL(16:1(9Z)/18:1(9Z)/18:2(9Z,12Z)/22:5(7Z,10Z,13Z,16Z,19Z)) (SMP0210082)

Organism: Homo sapiens
Category: Metabolite Pathway / Metabolic

Summary
Cardiolipin (CL) is an important component of the inner mitochondrial membrane where it constitutes about 20% of the total lipid composition. It is essential for the optimal function of numerous enzymes that are involved in mitochondrial energy metabolism (Wikipedia). Cardiolipin biosynthesis occurs mainly in the mitochondria, but there also exists an alternative synthesis route for CDP-diacylglycerol that takes place in the endoplasmic reticulum. This second route may supplement this pathway. All membrane-localized enzymes are coloured dark green in the image. First, dihydroxyacetone phosphate (or glycerone phosphate) from glycolysis is used by the cytosolic enzyme glycerol-3-phosphate dehydrogenase [NAD(+)] to synthesize sn-glycerol 3-phosphate. Second, the mitochondrial outer membrane enzyme glycerol-3-phosphate acyltransferase esterifies an acyl-group to the sn-1 position of sn-glycerol 3-phosphate to form 1-acyl-sn-glycerol 3-phosphate (lysophosphatidic acid or LPA). Third, the enzyme 1-acyl-sn-glycerol-3-phosphate acyltransferase converts LPA into phosphatidic acid (PA or 1,2-diacyl-sn-glycerol 3-phosphate) by esterifying an acyl-group to the sn-2 position of the glycerol backbone. PA is then transferred to the inner mitochondrial membrane to continue cardiolipin synthesis. Fourth, magnesium-dependent phosphatidate cytidylyltransferase catalyzes the conversion of PA into CDP-diacylglycerol. Fifth, CDP-diacylglycerol--glycerol-3-phosphate 3-phosphatidyltransferase synthesizes phosphatidylglycerophosphate (PGP). Sixth, phosphatidylglycerophosphatase and protein-tyrosine phosphatase dephosphorylates PGP to form phosphatidylglycerol (PG). Last, cardiolipin synthase catalyzes the synthesis of cardiolipin by transferring a phosphatidyl group from a second CDP-diacylglycerol to PG. It requires a divalent metal cation cofactor.

References
PMID 16678169, PMID 21173190, PMID 22409430, PMID 18238778, PMID 16460752, PMID 24549054, PMID 7772607, PMID 14702039, PMID 17974005